Generated by homology with MetaCyc database (JunGeng/Microbiota-D3): CDP-diacylglycerol biosynthesis III
Organism: Streptococcus gallolyticus subsp. gallolyticus DSM 16831
5 reactions and 6 genes.

reaction | equation | compartment | EC | gene rule | PMID
glycerol-3-phosphate dehydrogenase | glycerone phosphate + NADH-P-OR-NOP + H+ => sn-glycerol 3-phosphate + NAD(P)+ | system | 1.1.1.94 | WP_009854064.1 or WP_077497799.1 | -
acyl phosphate:glycerol-3-phosphate acyltransferase | Acyl-Phosphates + sn-glycerol 3-phosphate => ACYL-SN-GLYCEROL-3P + phosphate | system | - | WP_077496738.1 | -
1-acylglycerol-3-phosphate acyltransferase;lysophosphatidate acyltransferase;acyl-[acp]:1-acyl-sn-glycerol-3-phosphate 2-O-acyltransferase;1-acyl-sn-gylcerol-3-phosphate acyl transferase | Acyl-[acyl-carrier protein] + ACYL-SN-GLYCEROL-3P => Acyl carrier protein + 1-acyl-2-hexadecenoyl-sn-glycero-3-phosphate | system | 2.3.1.51 | FOC63_RS07535 | -
phosphate acyltransferase | Acyl-[acyl-carrier protein] + phosphate <=> Acyl carrier protein + Acyl-Phosphates | system | - | plsX | -
phosphatidate cytidylyltransferase;CTP:phosphatidate cytidyltransferase;CDP-diacylglycerol synthase | CTP + 1-acyl-2-hexadecenoyl-sn-glycero-3-phosphate + H+ => CDP-DAG + diphosphate | system | 2.7.7.41 | FOC63_RS05180 | -